Exchange and demand reactions in an organism or community that the file does not name
Subsystem of 1496.2543.PATRIC.KEGGprot.bhi (csbl/cdifficile_diet_interactions), a genome-scale metabolic model of an organism or community that the file does not name. It holds 47 reactions.

Boundary reactions, extracellular, both ways: Riboflavin; Nitrite; L-Histidine; L-Lysine; Na+; L-Arginine; Nitrate; L-Phenylalanine; Pyridoxol; Ca2+; HYXN; Cl-; L-Proline; PAN; Folate; Nicotinamide; L-Methionine; L-Tyrosine; L-Tryptophan; Phosphate; K+; BIOT; L-Leucine; Fe2+; L-Valine; Cytosine; Sucrose; L-Isoleucine; Trithionate; Co2+; Mn2+; L-Glutamate; Mg; H2O; H+; Ubiquinol-8; D-mannose-6-phosphate; L-Alanine; L-Asparagine; L-Aspartate; L-Cysteine; L-Glutamine; Glycine; L-Serine; L-Threonine; D-Glucose.

Boundary reactions, cytosol, leaves the system: Biomass.